v4.1.2 (Halion1/dFBA-Y.lipo): Aminoacyl-tRNA biosynthesis
Organism: Yarrowia lipolytica
36 reactions and 35 genes.

- ATP + L-alanine + tRNA(Ala) -> AMP + diphosphate + Ala-tRNA(Ala) in the cytoplasm. alanyl-tRNA synthetase (EC 6.1.1.7), encoded by YALI0B04180g. PMID 7761427. KEGG R03038. Reaction included due to bidirectional BLAST with S. cerevisiae gene, added by getModelFromHomology
- 4-guanidinobutanamide + H2O -> 4-guanidinobutanoic acid + ammonium in the cytoplasm. amidase (EC 6.3.5.7), encoded by YALI0F23441g. Reaction included due to orthology and bidirectional BLAST with S. cerevisiae gene, added by getModelFromHomology
- ATP + L-arginine + tRNA(Arg) -> AMP + Arg-tRNA(Arg) + diphosphate in the cytoplasm. arginyl-tRNA synthetase (EC 6.1.1.19), encoded by YALI0E17985g. KEGG R03646. Reaction included due to orthology and bidirectional BLAST with S. cerevisiae gene, added by getModelFromHomology
- ATP + L-arginine + tRNA(Arg), mitchondrial -> AMP + Arg-tRNA(Arg) + diphosphate in the mitochondrion. arginyl-tRNA synthetase (EC 6.1.1.19), encoded by YALI0E17985g. KEGG R03646. Reaction included due to orthology and bidirectional BLAST with S. cerevisiae gene, added by getModelFromHomology
- ATP + L-asparagine + tRNA(Asn) -> AMP + Asn-tRNA(Asn) + diphosphate in the cytoplasm. Asparaginyl-tRNA synthetase (EC 6.1.1.22), encoded by YALI0E05005g. PMID 9605503. KEGG R03648. Reaction included due to orthology and bidirectional BLAST with S. cerevisiae gene, added by getModelFromHomology
- ATP + L-asparagine + tRNA(Asn), mitchondrial -> AMP + diphosphate + Asn-tRNA(Asn) in the mitochondrion. asparaginyl-tRNA synthetase, miotchondrial (EC 6.1.1.22), encoded by YALI0E04939g. PMID 9605503. KEGG R03648. Reaction included due to bidirectional BLAST with S. cerevisiae gene, added by getModelFromHomology
- ATP + L-aspartate + tRNA(Asp) -> AMP + Asp-tRNA(Asp) + diphosphate in the cytoplasm. Aspartyl-tRNA synthetase (EC 6.1.1.12), encoded by YALI0D22264g. PMID 3902099. KEGG R05577. Reaction included due to orthology and bidirectional BLAST with S. cerevisiae gene, added by getModelFromHomology
- ATP + L-aspartate + tRNA(Asp), mitchondrial -> AMP + Asp-tRNA(Asp) + diphosphate in the mitochondrion. Aspartyl-tRNA synthetase (EC 6.1.1.12), encoded by YALI0F26433g. PMID 2668951. KEGG R05577. Reaction included due to orthology and bidirectional BLAST with S. cerevisiae gene, added by getModelFromHomology
- ATP + L-cysteine + tRNA(Cys) -> AMP + Cys-tRNA(Cys) + diphosphate in the cytoplasm. cysteinyl-tRNA synthetase (EC 6.1.1.16), encoded by YALI0D15268g. PMID 9523015. KEGG R03650. Reaction included due to orthology and bidirectional BLAST with S. cerevisiae gene, added by getModelFromHomology
- ATP + L-glutamine + tRNA(Gln) -> AMP + diphosphate + Gln-tRNA(Gln) in the cytoplasm. glutaminyl-tRNA synthetase (EC 6.1.1.18), encoded by YALI0C03674g. PMID 2991203. KEGG R03652. Reaction included due to orthology and bidirectional BLAST with S. cerevisiae gene, added by getModelFromHomology
- ATP + L-glutamate + tRNA(Glu) -> AMP + diphosphate + Glu-tRNA(Glu) in the cytoplasm. glutamyl-tRNA synthetase (EC 6.1.1.17), encoded by YALI0E28468g. KEGG R05578. Reaction included due to orthology and bidirectional BLAST with S. cerevisiae gene, added by getModelFromHomology
- ATP + L-glutamate + tRNA(Glu), mitchondrial -> AMP + diphosphate + Glu-tRNA(Glu) in the mitochondrion. glutamyl-tRNA synthetase (EC 6.1.1.17), encoded by YALI0E17919g. PMID 7607232. KEGG R05578. Reaction included due to orthology and bidirectional BLAST with S. cerevisiae gene, added by getModelFromHomology
- ATP + L-glycine + tRNA(Gly) -> AMP + diphosphate + Gly-tRNA(Gly) in the cytoplasm. glycyl-tRNA synthetase (EC 6.1.1.14), encoded by YALI0E14597g. PMID 10874035. KEGG R03654. Reaction included due to bidirectional BLAST with S. cerevisiae gene, added by getModelFromHomology
- ATP + L-histidine + tRNA(His) -> AMP + diphosphate + His-tRNA(His) in the cytoplasm. histidyl-tRNA synthetase (EC 6.1.1.21), encoded by YALI0E13123g. PMID 1459448. KEGG R03655. Reaction included due to orthology and bidirectional BLAST with S. cerevisiae gene, added by getModelFromHomology
- ATP + L-histidine + tRNA(His), mitchondrial -> AMP + diphosphate + His-tRNA(His) in the mitochondrion. histidyl-tRNA synthetase (EC 6.1.1.21), encoded by YALI0E13123g. PMID 1459448. KEGG R03655. Reaction included due to orthology and bidirectional BLAST with S. cerevisiae gene, added by getModelFromHomology
- ATP + L-isoleucine + tRNA(Ile) -> AMP + diphosphate + Ile-tRNA(Ile) in the cytoplasm. isoleucyl-tRNA synthetase (EC 6.1.1.5), encoded by YALI0A00264g. PMID 7619074. KEGG R03656. Reaction included due to orthology and bidirectional BLAST with S. cerevisiae gene, added by getModelFromHomology
- ATP + L-isoleucine + tRNA(Ile), mitchondrial -> AMP + diphosphate + Ile-tRNA(Ile) in the mitochondrion. isoleucyl-tRNA synthetase (EC 6.1.1.5), encoded by YALI0C10780g. PMID 7607232. KEGG R03656. Reaction included due to orthology and bidirectional BLAST with S. cerevisiae gene, added by getModelFromHomology
- ATP + L-leucine + tRNA(Leu) -> AMP + diphosphate + Leu-tRNA(Leu) in the cytoplasm. leucyl-tRNA synthetase (EC 6.1.1.4), encoded by YALI0E24607g. PMID 9742237. KEGG R03657. Reaction included due to orthology and bidirectional BLAST with S. cerevisiae gene, added by getModelFromHomology
- ATP + L-leucine + tRNA(Leu), mitchondrial -> AMP + diphosphate + Leu-tRNA(Leu) in the mitochondrion. leucyl-tRNA synthetase (EC 6.1.1.4), encoded by YALI0F02299g. PMID 1990003. KEGG R03657. Reaction included due to orthology and bidirectional BLAST with S. cerevisiae gene, added by getModelFromHomology
- ATP + L-lysine + tRNA(Lys) -> AMP + diphosphate + Lys-tRNA(Lys) in the cytoplasm. lysyl-tRNA synthetase (EC 6.1.1.6), encoded by YALI0F16291g. PMID 2903861. KEGG R03658. Reaction included due to orthology and bidirectional BLAST with S. cerevisiae gene, added by getModelFromHomology
- ATP + L-lysine + tRNA(Lys), mitchondrial -> AMP + diphosphate + Lys-tRNA(Lys) in the mitochondrion. lysyl-tRNA synthetase (EC 6.1.1.6), encoded by YALI0D23639g. PMID 2016746. KEGG R03658. Reaction included due to orthology with S. cerevisiae gene, added by getModelFromHomology
- ATP + L-methionine + tRNA(Met) -> AMP + diphosphate + Met-tRNA(Met) in the cytoplasm. methionyl-tRNA synthetase (EC 6.1.1.10), encoded by YALI0F29843g. PMID 6304034. KEGG R03659. Reaction included due to orthology and bidirectional BLAST with S. cerevisiae gene, added by getModelFromHomology
- ATP + L-methionine + tRNA(Met), mitchondrial -> AMP + diphosphate + Met-tRNA(Met) in the mitochondrion. methionyl-tRNA synthetase (EC 6.1.1.10), encoded by YALI0D03619g. PMID 2645139. KEGG R03659. Reaction included due to orthology and bidirectional BLAST with S. cerevisiae gene, added by getModelFromHomology
- 10-formyl-THF + Met-tRNA(Met) -> fMet-tRNA(fMet) + H+ + THF in the mitochondrion. methionyl-tRNA formyltransferase (EC 2.1.2.9), encoded by YALI0F06820g. KEGG R03940. Reaction included due to orthology with S. cerevisiae gene, added by getModelFromHomology
- ATP + L-phenylalanine + tRNA(Phe) -> AMP + diphosphate + Phe-tRNA(Phe) in the cytoplasm. phenylalanyl-tRNA synthetase (EC 6.1.1.20), encoded by YALI0D16643g and YALI0E22979g. PMID 3049607. KEGG R03660. Reaction included due to bidirectional BLAST with S. cerevisiae gene, added by getModelFromHomology
- ATP + L-phenylalanine + tRNA(Phe), mitchondrial -> AMP + diphosphate + Phe-tRNA(Phe) in the mitochondrion. phenylalanyl-tRNA synthetase (EC 6.1.1.20), encoded by YALI0C18535g. PMID 3029120. KEGG R03660. Reaction included due to orthology and bidirectional BLAST with S. cerevisiae gene, added by getModelFromHomology
- ATP + L-proline + tRNA(Pro) -> AMP + diphosphate + H+ + Pro-tRNA(Pro) in the cytoplasm. prolyl-tRNA synthetase (EC 6.1.1.15), encoded by YALI0E05027g. KEGG R03661. Reaction included due to orthology and bidirectional BLAST with S. cerevisiae gene, added by getModelFromHomology
- ATP + L-serine + tRNA(Ser) -> AMP + diphosphate + Ser-tRNA(Ser) in the cytoplasm. seryl-tRNA synthetase (EC 6.1.1.11), encoded by YALI0B05918g or YALI0F02629g. PMID 3031581. KEGG R03662. Reaction included due to orthology and bidirectional BLAST with S. cerevisiae gene, added by getModelFromHomology
- ATP + L-threonine + tRNA(Thr) -> AMP + diphosphate + Thr-tRNA(Thr) in the cytoplasm. threonyl-tRNA synthetase (EC 6.1.1.3), encoded by YALI0A09427g or YALI0F11231g. PMID 2995918. KEGG R03663.
- ATP + L-threonine + tRNA(Thr), mitchondrial -> AMP + diphosphate + Thr-tRNA(Thr) in the mitochondrion. threonyl-tRNA synthetase (EC 6.1.1.3), encoded by YALI0A09427g or YALI0F11231g. PMID 2999113. KEGG R03663.
- ATP + L-tryptophan + tRNA(Trp) -> AMP + diphosphate + Trp-tRNA(Trp) in the cytoplasm. tryptophanyl-tRNA synthetase (EC 6.1.1.2), encoded by YALI0B08943g. PMID 9046085. KEGG R03664. Reaction included due to orthology and bidirectional BLAST with S. cerevisiae gene, added by getModelFromHomology
- ATP + L-tryptophan + tRNA(Trp), mitchondrial -> AMP + diphosphate + Trp-tRNA(Trp) in the mitochondrion. tryptophanyl-tRNA synthetase (EC 6.1.1.2), encoded by YALI0C18425g. PMID 2999114. KEGG R03664. Reaction included due to orthology and bidirectional BLAST with S. cerevisiae gene, added by getModelFromHomology
- ATP + L-tyrosine + tRNA(Tyr) -> AMP + diphosphate + Tyr-tRNA(Tyr) in the cytoplasm. tyrosyl-tRNA synthetase (EC 6.1.1.1), encoded by YALI0C15224g. PMID 8509419. KEGG R02918. Reaction included due to orthology and bidirectional BLAST with S. cerevisiae gene, added by getModelFromHomology
- ATP + L-tyrosine + tRNA(Tyr), mitchondrial -> AMP + diphosphate + Tyr-tRNA(Tyr) in the mitochondrion. tyrosyl-tRNA synthetase (EC 6.1.1.1), encoded by YALI0E29139g. PMID 3315228. KEGG R02918. Reaction included due to orthology with S. cerevisiae gene, added by getModelFromHomology
- ATP + L-valine + tRNA(Val) -> AMP + diphosphate + Val-tRNA(Val) in the cytoplasm. valyl-tRNA synthetase (EC 6.1.1.9), encoded by YALI0F20218g. PMID 3294828. KEGG R03665. Reaction included due to orthology and bidirectional BLAST with S. cerevisiae gene, added by getModelFromHomology
- ATP + L-valine + tRNA(Val), mitchondrial -> AMP + diphosphate + Val-tRNA(Val) in the mitochondrion. valyl-tRNA synthetase (EC 6.1.1.9), encoded by YALI0F20218g. PMID 3294828. KEGG R03665. Reaction included due to orthology and bidirectional BLAST with S. cerevisiae gene, added by getModelFromHomology